NUCLEOTIDE SALVAGE PATHWAY in an organism or community that the file does not name
Subsystem of iCHO_K1_used (KontoravdiLab/Bilevel-strain-design), a genome-scale metabolic model of an organism or community that the file does not name. It holds 3 reactions and 2 genes.

reaction | equation | compartment | EC | gene rule | PMID
adenine phosphoribosyltransferase | adenine + 5-Phospho-alpha-D-ribose 1-diphosphate => AMP(2-) + Diphosphate(3-) | cytosol | 2.4.2.7, 2.4.2.8 | 100765665 | -
guanine phosphoribosyltransferase | guanine + 5-Phospho-alpha-D-ribose 1-diphosphate => Diphosphate(3-) + GMP(3-) | cytosol | 2.4.2.22, 2.4.2.7, 2.4.2.8 | 100769768 | -
hypoxanthine phosphoribosyltransferase (Hypoxanthine) | 5-Phospho-alpha-D-ribose 1-diphosphate + hypoxanthine => Diphosphate(3-) + IMP | cytosol | 2.4.2.8 | 100769768 | -

Genes: 100765665, 100769768